Inositol phosphate metabolism in Leptospira borgpetersenii serovar Hardjo-bovis (strain L550)
Subsystem of Path2Models BMID000000140936, a genome-scale metabolic model of Leptospira borgpetersenii serovar Hardjo-bovis (strain L550). It holds 4 reactions and 4 genes.
The model assigns no subsystems; reactions are grouped by the KEGG pathway of their KEGG reaction, so a group may be only a fragment of its pathway. Arrows are two-way because the pipeline did not curate directions.

1. D-glyceraldehyde-3-phosphate aldose-ketose-isomerase, EC 5.3.1.1
   glycerone phosphate ⇌ D-glyceraldehyde 3-phosphate  (intracellular)
   Genes: LBL_1269

2. 1D-myo-Inositol 3-phosphate phosphohydrolase, EC 3.1.3.25
   H2O + 1D-myo-inositol 3-phosphate(2-) ⇌ myo-inositol + phosphate  (intracellular)
   Genes: LBL_0079 or LBL_1533 or LBL_2918

3. 1D-myo-Inositol 4-phosphate phosphohydrolase, EC 3.1.3.25
   H2O + 1D-myo-inositol 4-phosphate(2-) ⇌ myo-inositol + phosphate  (intracellular)
   Genes: LBL_0079 or LBL_1533 or LBL_2918

4. 1D-myo-Inositol 1-phosphate phosphohydrolase, EC 3.1.3.25
   H2O + 1D-myo-inositol 1-phosphate(2-) ⇌ myo-inositol + phosphate  (intracellular)
   Genes: LBL_0079 or LBL_1533 or LBL_2918

Genes: LBL_1269, LBL_0079, LBL_1533, LBL_2918